One subsystem of AGORA2 Acinetobacter baumannii AC12, a genome-scale metabolic model of Acinetobacter baumannii AC12, version 2.01: 13 reactions and 12 genes.

- D-ribulose 5-phosphate(2-) → 3,4-dihydroxy-2-butanone 4-phosphate + Formate + proton in the cytosol. 3,4-Dihydroxy-2-butanone-4-phosphate synthase (EC 4.1.99.12), encoded by 1198108.3."1306_6.peg or 1198108.3.2992_6".peg.
- 4-(1-D-Ribitylamino)-5-aminouracil + 3,4-dihydroxy-2-butanone 4-phosphate → 6,7-Dimethyl-8-(1-D-ribityl)lumazine + 2 Water + hydrogenphosphate in the cytosol. riboflavin synthase (EC 2.5.1.9), encoded by 1198108.3.1307_8.peg.
- 2 6,7-Dimethyl-8-(1-D-ribityl)lumazine → 4-(1-D-Ribitylamino)-5-aminouracil + Riboflavin in the cytosol. riboflavin synthase (EC 2.5.1.9), encoded by 1198108.3.2327_10.peg.
- ATP + Riboflavin → ADP + FMN + proton in the cytosol. Riboflavin Kinase (EC 2.7.1.26), encoded by 1198108.3.309_17_19.peg.
- ATP + FMN + proton → Flavin adenine dinucleotide oxidized + Diphosphate in the cytosol. FMN Adenylyltransferase (EC 2.7.7.2), encoded by 1198108.3.309_17_19.peg.
- FMN + proton + Nicotinamide adenine dinucleotide - reduced → Reduced FMN + Nicotinamide adenine dinucleotide in the cytosol. FMN reductase (EC 1.5.1.29), encoded by Acinetobacter_baumannii_AC12__.RAST.CDS.1969.
- 2,5-Diamino-6-(ribosylamino)-4-(3H)-pyrimidinone 5-phosphate + Water + proton → 5-Amino-6-(5-phosphoribosylamino)uracil + Ammonium in the cytosol. diaminohydroxyphosphoribosylaminopryrimidine deaminase (25drapp) (EC 3.5.4.26), encoded by 1198108.3.2325_2_5.peg.
- 5-Amino-6-(5-phosphoribosylamino)uracil + proton + Nicotinamide adenine dinucleotide phosphate - reduced → 5-Amino-6-(5-phosphoribitylamino)uracil + Nicotinamide adenine dinucleotide phosphate in the cytosol. 5-amino-6-(5-phosphoribosylamino)uracil reductase (EC 1.1.1.193), encoded by 1198108.3.2325_2_5.peg.
- 5-Amino-6-(5-phosphoribitylamino)uracil + Water → 4-(1-D-Ribitylamino)-5-aminouracil + hydrogenphosphate in the cytosol. pyrimidine phosphatase (EC 3.1.3.-), no gene assigned.
- GTP + 3 Water → 2,5-Diamino-6-hydroxy-4-(5-phosphoribosylamino)-pyrimidine + Formate + 2 proton + Diphosphate in the cytosol. GTP cyclohydrolase II (EC 3.5.4.25), encoded by 1198108.3."1306_6.peg or 1198108.3.337".peg.
- 2,5-Diamino-6-hydroxy-4-(5-phosphoribosylamino)-pyrimidine + Water + proton → 5-Amino-6-(5-phosphoribosylamino)uracil + Ammonium in the cytosol. diaminohydroxyphosphoribosylaminopyrimidine deaminase (EC 3.5.4.26), encoded by Acinetobacter_baumannii_AC12__.RAST.CDS.2091 and Acinetobacter_baumannii_AC12__.RAST.CDS.2091.
- ATP + GTP → AMP + Guanosine 3-diphosphate 5-triphosphate + proton in the cytosol. GTP diphosphokinase (EC 2.7.6.5), encoded by Acinetobacter_baumannii_AC12__.RAST.CDS.2175 or Acinetobacter_baumannii_AC12__.RAST.CDS.2588.
- Water + NMN → hydrogenphosphate + N-Ribosylnicotinamide in the cytosol. 5-Nucleotidase (dTMP) (EC 3.1.3.35, 3.1.3.5, 3.1.3.89), encoded by Acinetobacter_baumannii_AC12__.RAST.CDS.3181.

Subsystem: Vitamin B2 metabolism